De Novo Triacylglycerol Biosynthesis TG(14:1(9Z)/20:2(11Z,14Z)/14:1(9Z)) (SMP0032551, PW033451)

Organism: Homo sapiens
Category: Metabolite Pathway / Metabolic

Summary:
A triglyceride (TG, triacylglycerol, TAG, or triacylglyceride) is an ester derived from glycerol and three fatty acids. Triglycerides are the main constituents of body fat in humans and other animals, as well as vegetable fat. They are also present in the blood to enable the bidirectional transference of adipose fat and blood glucose from the liver, and are a major component of human skin oils. (Wikipedia) De novo biosynthesis of triglycerides is also known as the phosphatidic acid pathway, and it is mainly associated with the liver and adipose tissue. All membrane-localized enzymes are coloured dark green in the image. First, dihydroxyacetone phosphate (or glycerone phosphate) from glycolysis is used by the cytosolic enzyme glycerol-3-phosphate dehydrogenase [NAD(+)] to synthesize sn-glycerol 3-phosphate. Second, the mitochondrial outer membrane enzyme glycerol-3-phosphate acyltransferase esterifies an acyl-group to the sn-1 position of sn-glycerol 3-phosphate to form 1-acyl-sn-glycerol 3-phosphate (lysophosphatidic acid or LPA). The next three steps are localized to the endoplasmic reticulum membrane. The enzyme 1-acyl-sn-glycerol-3-phosphate acyltransferase converts LPA into phosphatidic acid (1,2-diacyl-sn-glycerol 3-phosphate) by esterifying an acyl-group to the sn-2 position of the glycerol backbone. Next, magnesium-dependent phosphatidate phosphatase catalyzes the conversion of phosphatidic acid into diacylglycerol. Last, the enzyme diacylglycerol O-acyltransferase synthesizes triacylglycerol from diacylglycerol and a fatty acyl-CoA.

Reactions:
1. NADH + Dihydroxyacetone phosphate + Hydrogen Ion => NAD + Glycerol 3-phosphate; enzyme: Glycerol-3-phosphate dehydrogenase [NAD(+)], cytoplasmic (GPD1)
2. Myristoleoyl-CoA + Glycerol 3-phosphate => Coenzyme A + LPA(14:1(9Z)/0:0); enzyme: Glycerol-3-phosphate acyltransferase 1, mitochondrial (GPAM)
3. LPA(14:1(9Z)/0:0) + Eicosadienoyl-CoA => Coenzyme A + PA(14:1(9Z)/20:2(11Z,14Z)); enzyme: 1-acyl-sn-glycerol-3-phosphate acyltransferase alpha (AGPAT1)
4. PA(14:1(9Z)/20:2(11Z,14Z)) + Water => DG(14:1(9Z)/20:2(11Z,14Z)/0:0) + Phosphate; enzyme: Phosphatidate phosphatase LPIN1 (LPIN1)
5. DG(14:1(9Z)/20:2(11Z,14Z)/0:0) + Myristoleoyl-CoA => Coenzyme A + TG(14:1(9Z)/20:2(11Z,14Z)/14:1(9Z)); enzyme: Diacylglycerol O-acyltransferase 1 (DGAT1)

Linked pathways:
Glycolysis via Dihydroxyacetone phosphate

Proteins:
Glycerol-3-phosphate acyltransferase 1, mitochondrial (GPAM, Q9HCL2); Glycerol-3-phosphate dehydrogenase [NAD(+)], cytoplasmic (GPD1, P21695); 1-acyl-sn-glycerol-3-phosphate acyltransferase alpha (AGPAT1, Q99943); Diacylglycerol O-acyltransferase 1 (DGAT1, O75907); Phosphatidate phosphatase LPIN1 (LPIN1, Q14693)

Metabolites:
Coenzyme A; DG(14:1(9Z)/20:2(11Z,14Z)/0:0); Dihydroxyacetone phosphate; Eicosadienoyl-CoA; Glycerol 3-phosphate; Hydrogen Ion; LPA(14:1(9Z)/0:0); Myristoleoyl-CoA; NAD; NADH; PA(14:1(9Z)/20:2(11Z,14Z)); Phosphate; TG(14:1(9Z)/20:2(11Z,14Z)/14:1(9Z)); Water

References:
PMID 18238778, PMID 21873652, PMID 16214399, PMID 8944226, PMID 24549054, PMID 7772607, PMID 14702039, PMID 17974005